Glycolysis/gluconeogenesis in Escherichia coli 95 0183
Subsystem of AGORA2 Escherichia coli 95 0183, a genome-scale metabolic model of Escherichia coli 95 0183, version 2.01. It holds 37 reactions and 62 genes.

1. 6-phospho-beta-glucosidase, EC 3.2.1.86
   Water + Salicin 6-phosphate → 2-(Hydroxymethyl)phenol + D-Glucose 6-phosphate  (cytosol)
   Genes: EC950183_RS07860 or WP_001301828.1 or WP_000110348.1 or WP_000078748.1

2. alpha-D-Glucose 6-phosphate ketol-isomerase, EC 5.3.1.9
   D-Glucose 6-phosphate ⇌ beta-D-glucose 6-phosphate  (cytosol)
   Genes: WP_000789986.1 or EC950183_RS01970

3. beta-D-Glucose 6-phosphate ketol-isomerase, EC 5.3.1.9
   beta-D-glucose 6-phosphate ⇌ D-Fructose 6-phosphate  (cytosol)
   Genes: WP_000789986.1 or EC950183_RS01970

4. Phosphofructokinase, EC 2.7.1.11
   ATP + D-Fructose 6-phosphate → ADP + D-Fructose 1,6-bisphosphate + proton  (cytosol)
   Genes: 1005406.3.2360_23.peg or 1005406.3.4936_22.peg

5. Fructose-Bisphosphate Aldolase, EC 4.1.2.13
   D-Fructose 1,6-bisphosphate ⇌ Dihydroxyacetone phosphate + Glyceraldehyde 3-phosphate  (cytosol)
   Genes: 1005406.3.2879_4.peg or 1005406.3.3802_5.peg or 1005406.3.4379_5.peg

6. Triose-Phosphate Isomerase, EC 5.3.1.1
   Dihydroxyacetone phosphate ⇌ Glyceraldehyde 3-phosphate  (cytosol)
   Genes: 1005406.3.4940_45.peg

7. Glyceraldehyde-3-Phosphate Dehydrogenase, EC 1.2.1.12, 1.2.1.59
   Glyceraldehyde 3-phosphate + Nicotinamide adenine dinucleotide + hydrogenphosphate ⇌ 3-Phospho-D-glyceroyl phosphate + proton + Nicotinamide adenine dinucleotide - reduced  (cytosol)

8. Diphosphoglyceromutase, EC 5.4.2.4
   3-Phospho-D-glyceroyl phosphate ⇌ 2,3-bisphosphonato-D-glycerate(5-) + proton  (cytosol)
   Genes: EC950183_RS12410 or EC950183_RS12325

9. Phosphoglycerate Kinase, EC 2.7.2.3
   3-Phospho-D-glycerate + ATP ⇌ 3-Phospho-D-glyceroyl phosphate + ADP  (cytosol)
   Genes: 1005406.3.3803_30.peg

10. Fructose-Bisphosphatase, EC 3.1.3.11
   D-Fructose 1,6-bisphosphate + Water → D-Fructose 6-phosphate + hydrogenphosphate  (cytosol)
   Genes: 1005406.3.3812_10.peg or 1005406.3.4946_10.peg or 1005406.3.5338_8.peg

11. Glucose-6-Phosphate Isomerase, EC 5.3.1.9
   D-Glucose 6-phosphate ⇌ D-Fructose 6-phosphate  (cytosol)
   Genes: 1005406.3.5051_27.peg

12. phosphoglucomutase, EC 5.4.2.2
   beta D-Glucose 1-phosphate ⇌ beta-D-glucose 6-phosphate  (cytosol)
   Genes: (EC950183_RS15955 or WP_000775783.1) or (WP_000775783.1 or EC950183_RS15955)

13. Phosphoglucomutase, EC 5.4.2.2, 5.4.2.5, 5.4.2.8
   D-Glucose 1-phosphate ⇌ D-Glucose 6-phosphate  (cytosol)
   Genes: EC950183_RS20895 or (EC950183_RS15955 or WP_000775783.1)

14. Salicin 6 phosphate glucohydrolase, EC 3.2.1.86
   Water + Salicin 6-phosphate → 2-(Hydroxymethyl)phenol + beta-D-glucose 6-phosphate  (cytosol)
   Genes: EC950183_RS08795 or (WP_000110348.1 or WP_001301828.1 or WP_000078748.1 or EC950183_RS07860) or (WP_000110348.1 or WP_001301828.1 or WP_000078748.1 or EC950183_RS07860)

15. Arbutin 6-phosphate glucohydrolase, EC 3.2.1.86
   Arbutin 6-phosphate + Water → D-Glucose 6-phosphate + Hydroquinone  (cytosol)
   Genes: EC950183_RS07860 or WP_000078748.1 or WP_001301828.1 or WP_000110348.1

16. Arbutin 6-phosphate glucohydrolase, EC 3.2.1.86
   Arbutin 6-phosphate + Water → beta-D-glucose 6-phosphate + Hydroquinone  (cytosol)
   Genes: EC950183_RS08795 or (WP_000110348.1 or WP_001301828.1 or WP_000078748.1 or EC950183_RS07860) or (WP_000078748.1 or WP_000110348.1 or WP_001301828.1 or EC950183_RS07860)

17. alpha-D-Hexose 1-phosphate 1,6-phosphomutase
   alpha-D-Hexose 1-phosphate ⇌ alpha-D-Hexose 6-phosphate  (cytosol)
   Genes: WP_000775783.1 or EC950183_RS15955

18. alcohol dehydrogenase (ethanol), EC 1.1.1.1, 1.1.1.71
   Ethanol + Nicotinamide adenine dinucleotide ⇌ Acetaldehyde + proton + Nicotinamide adenine dinucleotide - reduced  (cytosol)
   Genes: (EC950183_RS00460 or EC950183_RS04770 or EC950183_RS16550 or EC950183_RS22615 or EC950183_RS04270) or (EC950183_RS16550 or EC950183_RS04270 or EC950183_RS22615 or EC950183_RS00460 or EC950183_RS04770)

19. Aldehyde Dehydrogenase (Acetaldehyde, NAD), EC 1.2.1.3, 1.2.1.5
   Acetaldehyde + Water + Nicotinamide adenine dinucleotide → Acetate + 2 proton + Nicotinamide adenine dinucleotide - reduced  (cytosol)
   Genes: WP_000153502.1 or WP_001301920.1 or WP_001075665.1 or WP_000048659.1 or WP_000115947.1

20. Acetyl Coenzyme A Synthetase, EC 6.2.1.1
   Acetate + ATP + Coenzyme A → Acetyl-CoA + AMP + Diphosphate  (cytosol)
   Genes: WP_000078217.1 or EC950183_RS01415

21. pyruvate dehydrogenase (dihydrolipoamide) reversible, EC 2.3.1.12
   S-Acetyldihydrolipoamide + Coenzyme A ⇌ Acetyl-CoA + dihydrolipoamide  (cytosol)
   Genes: EC950183_RS23865

22. pyruvate dehydrogenase (dihydrolipoamide dehydrogenase), EC 1.8.1.4
   dihydrolipoamide + Nicotinamide adenine dinucleotide → proton + lipoamide + Nicotinamide adenine dinucleotide - reduced  (cytosol)
   Genes: EC950183_RS23860 or EC950183_RS23860 or EC950183_RS22750

23. aldehyde dehydrogenase D glyceraldehyde NAD
   D-Glyceraldehyde + Water + Nicotinamide adenine dinucleotide → D-glycerate + 2 proton + Nicotinamide adenine dinucleotide - reduced  (cytosol)
   Genes: WP_000153502.1 or WP_001301920.1 or WP_000048659.1 or WP_001075665.1 or WP_000115947.1

24. 6-phospho-beta-glucosidase, EC 3.2.1.86
   6-Phospho-beta-D-glucosyl-(1,4)-D-glucose + Water → D-Glucose 6-phosphate + D-glucose  (cytosol)
   Genes: (EC950183_RS07860 or WP_000078748.1 or WP_001301828.1 or WP_000110348.1) or (WP_000078748.1 or WP_000110348.1 or WP_001301828.1 or EC950183_RS07860)

25. aldose 1-epimerase (glucose), reversible, EC 5.1.3.3
   beta D-glucose ⇌ D-glucose  (cytosol)
   Genes: (EC950183_RS20550 or WP_001167549.1) or EC950183_RS20535

26. Hexokinase (D-Glucose:ATP), EC 2.7.1.1, 2.7.1.2
   ATP + D-glucose → ADP + D-Glucose 6-phosphate + proton  (cytosol)
   Genes: EC950183_RS10265 or WP_000170346.1

27. Enolase, EC 4.2.1.11
   D-Glycerate 2-phosphate ⇌ Water + Phosphoenolpyruvate  (cytosol)
   Genes: 1005406.3.3637_3.peg

28. Pyruvate Kinase, EC 2.7.1.40
   ADP + proton + Phosphoenolpyruvate → ATP + Pyruvate  (cytosol)
   Genes: 1005406.3.2300_36.peg or 1005406.3.2503_36.peg

29. L-Lactate Dehydrogenase, EC 1.1.1.27
   L-lactate + Nicotinamide adenine dinucleotide ⇌ proton + Nicotinamide adenine dinucleotide - reduced + Pyruvate  (cytosol)
   Genes: EC950183_RS04195 or EC950183_RS04195

30. phosphoenolpyruvate synthase, EC 2.7.9.2
   ATP + Water + Pyruvate → AMP + 2 proton + Phosphoenolpyruvate + hydrogenphosphate  (cytosol)
   Genes: WP_000069325.1 or EC950183_RS14515

31. fructose-1-phosphate kinase, EC 2.7.1.56
   ATP + D-Fructose 1-phosphate → ADP + D-Fructose 1,6-bisphosphate + proton  (cytosol)
   Genes: (unknown gene and (WP_000091263.1 or EC950183_RS11435)) or (WP_000053415.1 or EC950183_RS20545)

32. Glucose-1-phosphatase, irreversible
   D-Glucose 1-phosphate + Water → D-glucose + hydrogenphosphate  (cytosol)
   Genes: EC950183_RS18770

33. glucose-1-phosphate adenylyltransferase, EC 2.7.7.27
   ATP + D-Glucose 1-phosphate + proton → ADP alpha-D-glucoside(2-) + Diphosphate  (cytosol)
   Genes: (WP_000253975.1 or EC950183_RS05465) and unknown gene

34. ATPD-glucose 6-phosphotransferase, EC 2.7.1.1
   ATP + beta D-glucose → ADP + beta-D-glucose 6-phosphate + proton  (cytosol)
   Genes: WP_000170346.1 or EC950183_RS10265

35. 3-Phospho-D-erythronate hydro-lyase
   3-Phospho-D-erythronate ⇌ Water + Phosphoenol-4-deoxy-3-tetrulosonate  (cytosol)
   Genes: WP_001255621.1 or EC950183_RS11010

36. Phosphofructokinase, EC 2.7.1.11
   ATP + D-Tagatose 6-phosphate → ADP + proton + D-Tagatose 1,6-biphosphate  (cytosol)
   Genes: (unknown gene and (WP_000091263.1 or EC950183_RS11435)) or EC950183_RS02535 or (EC950183_RS20545 or WP_000053415.1)

37. Phosphoglycerate Mutase, EC 5.4.2.1, 5.4.2.11, 5.4.2.12
   D-Glycerate 2-phosphate ⇌ 3-Phospho-D-glycerate  (cytosol)
   Genes: 1005406.3.1059_33.peg or 1005406.3.226_33.peg or 1005406.3.4588_34.peg